Rectum.out.p_ctg.gfa.seq.fa.len.circular.fa.137 (ParkinsonLab/ChickenGIT_modeling): L-asparagine biosynthesis III (tRNA-dependent)
Organism: an organism or community that the file does not name
5 reactions and 3 genes.

1. L-Glutamine amidohydrolase, EC 3.5.1.38, 3.5.1.2
   H2O + L-Glutamine => NH3 + L-Glutamate  (cytosol)

2. D-Glutamine amidohydrolase, EC 3.5.1.38, 3.5.1.2
   H2O + D-Glutamine => NH3 + D-Glutamate  (cytosol)

3. L-Aspartate:tRNA(Asp) ligase (AMP-forming), EC 6.1.1.23
   ATP + L-Aspartate + tRNA(Asp) <=> H+ + AMP + PPi + L-Aspartyl-tRNA(Asp)  (cytosol)
   Genes: Rectum_out_p_ctg_gfa_seq_fa_len_circular_822061_823809

4. L-Aspartate:tRNAAsn ligase (AMP-forming), EC 6.1.1.23
   ATP + L-Aspartate + tRNA(Asn) => H+ + AMP + PPi + Asp-tRNA(Asn)  (cytosol)
   Genes: Rectum_out_p_ctg_gfa_seq_fa_len_circular_822061_823809

5. asparaginyl-tRNA synthase (glutamine-hydrolysing), EC 6.3.5.6
   2 H2O + ATP + L-Glutamine + Asp-tRNA(Asn) => ADP + Phosphate + 2 H+ + L-Glutamate + L-Asparagine + tRNA(Asn)  (cytosol)
   Genes: Rectum_out_p_ctg_gfa_seq_fa_len_circular_345716_347131 and Rectum_out_p_ctg_gfa_seq_fa_len_circular_347170_348576

Genes: Rectum_out_p_ctg_gfa_seq_fa_len_circular_822061_823809, Rectum_out_p_ctg_gfa_seq_fa_len_circular_345716_347131, Rectum_out_p_ctg_gfa_seq_fa_len_circular_347170_348576